Cardiolipin Biosynthesis CL(16:1(9Z)/18:1(11Z)/18:1(11Z)/20:4(5Z,8Z,11Z,14Z)) (SMP0027650, PW028527)

Organism: Homo sapiens
Category: Metabolite Pathway / Metabolic

Description:
Cardiolipin (CL) is an important component of the inner mitochondrial membrane where it constitutes about 20% of the total lipid composition. It is essential for the optimal function of numerous enzymes that are involved in mitochondrial energy metabolism. (Wikipedia) Cardiolipin biosynthesis occurs mainly in the mitochondria, but there also exists an alternative synthesis route for CDP-diacylglycerol that takes place in the endoplasmic reticulum. This second route may supplement this pathway. All membrane-localized enzymes are coloured dark green in the image. First, dihydroxyacetone phosphate (or glycerone phosphate) from glycolysis is used by the cytosolic enzyme glycerol-3-phosphate dehydrogenase [NAD(+)] to synthesize sn-glycerol 3-phosphate. Second, the mitochondrial outer membrane enzyme glycerol-3-phosphate acyltransferase esterifies an acyl-group to the sn-1 position of sn-glycerol 3-phosphate to form 1-acyl-sn-glycerol 3-phosphate (lysophosphatidic acid or LPA). Third, the enzyme 1-acyl-sn-glycerol-3-phosphate acyltransferase converts LPA into phosphatidic acid (PA or 1,2-diacyl-sn-glycerol 3-phosphate) by esterifying an acyl-group to the sn-2 position of the glycerol backbone. PA is then transferred to the inner mitochondrial membrane to continue cardiolipin synthesis. Fourth, magnesium-dependent phosphatidate cytidylyltransferase catalyzes the conversion of PA into CDP-diacylglycerol. Fifth, CDP-diacylglycerol--glycerol-3-phosphate 3-phosphatidyltransferase synthesizes phosphatidylglycerophosphate (PGP). Sixth, phosphatidylglycerophosphatase and protein-tyrosine phosphatase dephosphorylates PGP to form phosphatidylglycerol (PG). Last, cardiolipin synthase catalyzes the synthesis of cardiolipin by transferring a phosphatidyl group from a second CDP-diacylglycerol to PG. It requires a divalent metal cation cofactor.

Proteins:
Phosphatidate cytidylyltransferase 2 (CDS2, O95674); Cardiolipin synthase (CRLS1, Q9UJA2); CDP-diacylglycerol--glycerol-3-phosphate 3-phosphatidyltransferase, mitochondrial (PGS1, Q32NB8); Glycerol-3-phosphate acyltransferase 1, mitochondrial (GPAM, Q9HCL2); Glycerol-3-phosphate dehydrogenase [NAD(+)], cytoplasmic (GPD1, P21695); Phosphatidylglycerophosphatase and protein-tyrosine phosphatase 1 (PTPMT1, Q8WUK0); 1-acyl-sn-glycerol-3-phosphate acyltransferase epsilon (AGPAT5, Q9NUQ2)

Metabolites:
CDP-DG(16:1(9Z)/18:1(11Z)); CDP-DG(18:1(11Z)/20:4(5Z,8Z,11Z,14Z)); CL(16:1(9Z)/18:1(11Z)/18:1(11Z)/20:4(5Z,8Z,11Z,14Z)); Coenzyme A; Cytidine monophosphate; Cytidine triphosphate; Dihydroxyacetone phosphate; Glycerol 3-phosphate; Hydrogen Ion; LPA(16:1(9Z)/0:0); NAD; NADH; PA(16:1(9Z)/18:1(11Z)); PG(16:1(9Z)/18:1(11Z)); PGP(16:1(9Z)/18:1(11Z)); Palmitoleyl-CoA; Phosphate; Pyrophosphate; Water; cis-Vaccenoyl-CoA

Steps:
1. NADH + Dihydroxyacetone phosphate + Hydrogen Ion => NAD + Glycerol 3-phosphate; catalysed by Glycerol-3-phosphate dehydrogenase [NAD(+)], cytoplasmic (GPD1)
2. Palmitoleyl-CoA + Glycerol 3-phosphate => Coenzyme A + LPA(16:1(9Z)/0:0); catalysed by Glycerol-3-phosphate acyltransferase 1, mitochondrial (GPAM)
3. LPA(16:1(9Z)/0:0) + cis-Vaccenoyl-CoA => Coenzyme A + PA(16:1(9Z)/18:1(11Z)); catalysed by 1-acyl-sn-glycerol-3-phosphate acyltransferase epsilon (AGPAT5)
4. PA(16:1(9Z)/18:1(11Z)) + Cytidine triphosphate => CDP-DG(16:1(9Z)/18:1(11Z)) + Pyrophosphate; catalysed by Phosphatidate cytidylyltransferase 2 (CDS2); EC 2.7.7.41
5. CDP-DG(16:1(9Z)/18:1(11Z)) + Glycerol 3-phosphate => Cytidine monophosphate + PGP(16:1(9Z)/18:1(11Z)); catalysed by CDP-diacylglycerol--glycerol-3-phosphate 3-phosphatidyltransferase, mitochondrial (PGS1); EC 2.7.8.5
6. Water + PGP(16:1(9Z)/18:1(11Z)) => PG(16:1(9Z)/18:1(11Z)) + Phosphate; catalysed by Phosphatidylglycerophosphatase and protein-tyrosine phosphatase 1 (PTPMT1)
7. CDP-DG(18:1(11Z)/20:4(5Z,8Z,11Z,14Z)) + PG(16:1(9Z)/18:1(11Z)) => CL(16:1(9Z)/18:1(11Z)/18:1(11Z)/20:4(5Z,8Z,11Z,14Z)) + Cytidine monophosphate; catalysed by Cardiolipin synthase (CRLS1)

Linked pathways:
Glycolysis via Dihydroxyacetone phosphate

References:
PMID 16678169, PMID 21173190, PMID 22409430, PMID 18238778, PMID 16460752, PMID 24549054, PMID 7772607, PMID 14702039, PMID 17974005